One subsystem of AGORA2 Streptococcus agalactiae MRI Z1 206, a genome-scale metabolic model of Streptococcus agalactiae MRI Z1 206, version 2.01: 4 reactions and 6 genes.

1. Retinol Dehydrogenase (All-Trans), EC 1.1.1.1, 1.1.1.105
   NAD+ + All-trans-Retinol <-> H+ + NADH + All-trans-Retinal  (cytosol)
   Genes: SAG0119_RS0107795 or QOR44_RS07990 [WP_001200719.1] or SAG0119_RS0107790

2. Retinol Isomerase (11-Cis), EC 5.2.1.7
   All-trans-Retinol <-> 11-cis-retinol  (cytosol)
   Genes: tpiA [WP_000087883.1]

3. Long-Chain-Alcohol O-Fatty-Acyltransferase, EC 2.3.1.75, 2.3.1.76, 2.3.1.135
   Palmitoyl-CoA (n-C16:0CoA) + 11-cis-retinol <-> 11-Cis-Retinyl-Palmitate + CoA  (cytosol)
   Genes: SAG0119_RS0109655 or WP_032455489.1

4. Acyl-CoA:retinol O-acyltransferase
   Acyl coenzyme A + All-trans-Retinol <-> Retinyl Ester + CoA + H+  (cytosol)
   Genes: SAG0119_RS0109655 or WP_032455489.1

Genes: SAG0119_RS0109655, WP_032455489.1, SAG0119_RS0107795, QOR44_RS07990, SAG0119_RS0107790, tpiA

Subsystem: Vitamin A metabolism